Primary bile acid biosynthesis in Lactiplantibacillus plantarum
Subsystem of Lactobacillus plantarum strain Nizo1838 (Tjmoutinho/Lactobacillus), a genome-scale metabolic model of Lactiplantibacillus plantarum. It holds 6 reactions and 3 genes.
The model file names no subsystems; reactions are grouped by the subsystem or pathway that their identifiers have in BiGG, VMH, KEGG or MetaCyc, so a group may be only a fragment of its pathway.

reaction | equation | compartment | EC | gene rule | PMID
rxn02796_c: chenodeoxycholoyltaurine amidohydrolase | H2O + Taurochenodeoxycholate <-> Taurine + Chenodiol | cytosol | 3.5.1.24, 3.5.1.74 | 1590_._228_._peg_._2896 | -
rxn02015_c: Taurocholate amidohydrolase | H2O + Taurocholate <-> Taurine + Cholate | cytosol | 3.5.1.24 | 1590_._228_._peg_._2896 | -
rxn04068_c: Glycocholate amidohydrolase | H2O + Glycocholate <-> Glycine + Cholate | cytosol | 3.5.1.24 | 1590_._228_._peg_._2896 | -
rxn02795_c: Glycochenodeoxycholate amidohydrolase | H2O + Glycochenodeoxycholate <-> Glycine + Chenodiol | cytosol | 3.5.1.24 | 1590_._228_._peg_._2896 | -
rxn02639_c: 3alpha,7alpha,12alpha-trihydroxy-5beta-cholanoyl-CoA:propanoyl-CoA C-acyltransferase | Propionyl-CoA + Choloyl-CoA <-> CoA + 3alpha,7alpha,12alpha-Trihydroxy-5beta-24-oxocholestanoyl-CoA | cytosol | 2.3.1.176 | 1590_._228_._peg_._1091 or 1590_._228_._peg_._739 | -
rxn14138_c: Propanoyl-CoA:acetyl-CoA C-acyltransferase | Propionyl-CoA + Chenodeoxycholoyl-CoA <-> CoA + 3alpha,7alpha-Dihydroxy-5beta-24-oxocholestanoyl-CoA | cytosol | 2.3.1.176 | 1590_._228_._peg_._1091 or 1590_._228_._peg_._739 | -

Genes: 1590_._228_._peg_._2896, 1590_._228_._peg_._1091, 1590_._228_._peg_._739